blankName (saracardoso/Metabolic_Models): Vitamin E metabolism
Organism: Homo sapiens
45 reactions and 55 genes.

1. MAR06426, EC 1.14.13.30
   alpha-tocotrienol + H+ + NADPH + O2 → 13-hydroxy-alpha-tocotrienol + H2O + NADP+  (cytosol)
   Genes: CYP4F11 or CYP4F22 or CYP4F2 or CYP4F8 or CYP4F3
   Evidence: PMID 11997390, 10191290, 12368403, 11997390, 10191290, 12368403

2. MAR06428, EC 1.14.13.30
   13-hydroxy-alpha-tocotrienol + H+ + 2 NADPH + 2 O2 → 13-carboxy-alpha-tocotrienol + 3 H2O + 2 NADP+  (cytosol)
   Genes: CYP4F11 or CYP4F22 or CYP4F2 or CYP4F8 or CYP4F3
   Evidence: PMID 10191290, 11997390, 12368403, 11997390, 12368403, 10191290

3. MAR06427, EC 1.14.13.30
   alpha-tocotrienol + H+ + NADPH + O2 → 13-hydroxy-alpha-tocotrienol + H2O + NADP+  (endoplasmic reticulum)
   Genes: CYP4F11 or CYP4F22 or CYP4F2 or CYP4F8 or CYP4F3
   Evidence: PMID 11997390, 10191290, 12368403, 11997390, 10191290, 12368403 Closed in the default model.

4. MAR06429, EC 1.14.13.30
   13-hydroxy-alpha-tocotrienol + H+ + 2 NADPH + 2 O2 → 13-carboxy-alpha-tocotrienol + 3 H2O + 2 NADP+  (endoplasmic reticulum)
   Genes: CYP4F11 or CYP4F22 or CYP4F2 or CYP4F8 or CYP4F3
   Evidence: PMID 10191290, 11997390, 12368403, 11997390, 12368403, 10191290 Closed in the default model.

5. MAR06432, EC 1.1.1.35, 1.3.3.6, 2.3.1.154, 2.3.1.16, 3.1.2.2, 4.2.1.17, 5.1.99.4, 6.2.1.-
   13-carboxy-alpha-tocotrienol + ATP + CoA + 2 H2O + NAD+ → 11-carboxy-alpha-tocotrienol + AMP + 2 H+ + NADH + PPi + propanoyl-CoA  (mitochondria)
   Genes: ACAA1 or HSD17B10 or HADHA or ACOX3 or ACOT7 or ACOT8 or ACOT2 or ECHS1 or SLC27A1 or HSD17B4 or BAAT or HADHB or HADH or SLC27A2 or SLC27A3 or AASDH or ACOX1 or ACSF2 or SLC27A4 or ACAA2 or ACSF3 or ACOT4 or ACOT1 or AMACR

6. MAR06433, EC 1.1.1.35, 1.3.1.34, 1.3.3.6, 2.3.1.16, 3.1.2.2, 3.1.2.27, 4.2.1.17, 5.1.99.4, 5.3.3.8, 6.2.1.-
   11-carboxy-alpha-tocotrienol + ATP + CoA + 2 H2O + NAD+ + O2 → 9-carboxy-alpha-tocotrienol + acetyl-CoA + AMP + 2 H+ + H2O2 + NADH + PPi  (mitochondria)
   Genes: ACAA1 or HSD17B10 or HADHA or ACOX3 or ACOT7 or ACOT8 or DECR1 or ACOT2 or ECHS1 or SLC27A1 or HSD17B4 or BAAT or HADHB or HADH or SLC27A2 or SLC27A3 or AASDH or ACOX1 or ACSF2 or SLC27A4 or ACAA2 or ECI1 or ACSF3 or ACOT4 or ACOT1 or ECI2 or AMACR or DECR2

7. MAR06434
   9-carboxy-alpha-tocotrienol + ATP + CoA + 2 H2O + NAD+ → 7-carboxy-alpha-tocotrienol + AMP + 2 H+ + NADH + PPi + propanoyl-CoA  (mitochondria)

8. MAR06435, EC 1.1.1.35, 1.3.1.34, 1.3.3.6, 2.3.1.16, 3.1.2.2, 3.1.2.27, 4.2.1.17, 5.1.99.4, 5.3.3.8, 6.2.1.-
   7-carboxy-alpha-tocotrienol + ATP + CoA + 2 H2O + O2 → 5-carboxy-alpha-chromanol + acetyl-CoA + AMP + H+ + H2O2 + PPi  (mitochondria)
   Genes: ACAA1 or HSD17B10 or HADHA or ACOX3 or ACOT7 or ACOT8 or DECR1 or ACOT2 or ECHS1 or SLC27A1 or HSD17B4 or BAAT or HADHB or HADH or SLC27A2 or SLC27A3 or AASDH or ACOX1 or ACSF2 or SLC27A4 or ACAA2 or ECI1 or ACSF3 or ACOT4 or ACOT1 or ECI2 or AMACR or DECR2

9. MAR06436, EC 1.1.1.35, 1.3.3.6, 2.3.1.154, 2.3.1.16, 3.1.2.2, 4.2.1.17, 5.1.99.4, 6.2.1.-
   5-carboxy-alpha-chromanol + ATP + CoA + 2 H2O + NAD+ + O2 → 3-carboxy-alpha-chromanol + AMP + 2 H+ + H2O2 + NADH + PPi + propanoyl-CoA  (mitochondria)
   Genes: ACAA1 or HSD17B10 or HADHA or ACOX3 or ACOT7 or ACOT8 or ACOT2 or ECHS1 or SLC27A1 or HSD17B4 or BAAT or HADHB or HADH or SLC27A2 or SLC27A3 or AASDH or ACOX1 or ACSF2 or SLC27A4 or ACAA2 or ACSF3 or ACOT4 or ACOT1 or AMACR

10. MAR06441, EC 1.14.13.30
   gamma-tocotrienol + H+ + NADPH + O2 → 13-hydroxy-gamma-tocotrienol + H2O + NADP+  (cytosol)
   Genes: CYP4F11 or CYP4F22 or CYP4F2 or CYP4F8 or CYP4F3
   Evidence: PMID 11997390, 10191290, 12368403, 11997390, 10191290, 12368403

11. MAR06443, EC 1.14.13.30
   13-hydroxy-gamma-tocotrienol + H+ + 2 NADPH + 2 O2 → 13-carboxy-gamma-tocotrienol + 3 H2O + 2 NADP+  (cytosol)
   Genes: CYP4F11 or CYP4F22 or CYP4F2 or CYP4F8 or CYP4F3
   Evidence: PMID 11997390, 10191290, 12368403, 11997390, 10191290, 12368403

12. MAR06442, EC 1.14.13.30
   gamma-tocotrienol + H+ + NADPH + O2 → 13-hydroxy-gamma-tocotrienol + H2O + NADP+  (endoplasmic reticulum)
   Genes: CYP4F11 or CYP4F22 or CYP4F2 or CYP4F8 or CYP4F3
   Evidence: PMID 11997390, 10191290, 12368403, 11997390, 10191290, 12368403 Closed in the default model.

13. MAR06444, EC 1.14.13.30
   13-hydroxy-gamma-tocotrienol + H+ + 2 NADPH + 2 O2 → 13-carboxy-gamma-tocotrienol + 3 H2O + 2 NADP+  (endoplasmic reticulum)
   Genes: CYP4F11 or CYP4F22 or CYP4F2 or CYP4F8 or CYP4F3
   Evidence: PMID 11997390, 10191290, 12368403, 11997390, 10191290, 12368403 Closed in the default model.

14. MAR06447
   13-carboxy-gamma-tocotrienol + ATP + CoA + 2 H2O + NAD+ → 11-carboxy-gamma-tocotrienol + AMP + 2 H+ + NADH + PPi + propanoyl-CoA  (mitochondria)

15. MAR06448, EC 1.1.1.35, 1.3.1.34, 1.3.3.6, 2.3.1.16, 3.1.2.2, 3.1.2.27, 4.2.1.17, 5.1.99.4, 5.3.3.8, 6.2.1.-
   11-carboxy-gamma-tocotrienol + ATP + CoA + 2 H2O + NAD+ + O2 → 9-carboxy-gamma-tocotrienol + acetyl-CoA + AMP + 2 H+ + H2O2 + NADH + PPi  (mitochondria)
   Genes: ACAA1 or HSD17B10 or HADHA or ACOX3 or ACOT7 or ACOT8 or DECR1 or ACOT2 or ECHS1 or SLC27A1 or HSD17B4 or BAAT or HADHB or HADH or SLC27A2 or SLC27A3 or AASDH or ACOX1 or ACSF2 or SLC27A4 or ACAA2 or ECI1 or ACSF3 or ACOT4 or ACOT1 or ECI2 or AMACR or DECR2

16. MAR06450, EC 1.1.1.35, 1.3.3.6, 2.3.1.154, 2.3.1.16, 3.1.2.2, 4.2.1.17, 5.1.99.4, 6.2.1.-
   9-carboxy-gamma-tocotrienol + ATP + CoA + 2 H2O + NAD+ → 7-carboxy-gamma-tocotrienol + AMP + 2 H+ + NADH + PPi + propanoyl-CoA  (mitochondria)
   Genes: ACAA1 or HSD17B10 or HADHA or ACOX3 or ACOT7 or ACOT8 or ACOT2 or ECHS1 or SLC27A1 or HSD17B4 or BAAT or HADHB or HADH or SLC27A2 or SLC27A3 or AASDH or ACOX1 or ACSF2 or SLC27A4 or ACAA2 or ACSF3 or ACOT4 or ACOT1 or AMACR

17. MAR06451, EC 1.1.1.35, 1.3.1.34, 1.3.3.6, 2.3.1.16, 3.1.2.2, 3.1.2.27, 4.2.1.17, 5.1.99.4, 5.3.3.8, 6.2.1.-
   7-carboxy-gamma-tocotrienol + ATP + CoA + 2 H2O + O2 → 5-carboxy-gamma-chromanol + acetyl-CoA + AMP + H+ + H2O2 + PPi  (mitochondria)
   Genes: ACAA1 or HSD17B10 or HADHA or ACOX3 or ACOT7 or ACOT8 or DECR1 or ACOT2 or ECHS1 or SLC27A1 or HSD17B4 or BAAT or HADHB or HADH or SLC27A2 or SLC27A3 or AASDH or ACOX1 or ACSF2 or SLC27A4 or ACAA2 or ECI1 or ACSF3 or ACOT4 or ACOT1 or ECI2 or AMACR or DECR2

18. MAR06453, EC 1.1.1.35, 1.3.3.6, 2.3.1.154, 2.3.1.16, 3.1.2.2, 4.2.1.17, 5.1.99.4, 6.2.1.-
   5-carboxy-gamma-chromanol + ATP + CoA + 2 H2O + NAD+ + O2 → AMP + gamma-carboxyethyl-hydroxychroman + 2 H+ + H2O2 + NADH + PPi + propanoyl-CoA  (mitochondria)
   Genes: ACAA1 or HSD17B10 or HADHA or ACOX3 or ACOT7 or ACOT8 or ACOT2 or ECHS1 or SLC27A1 or HSD17B4 or BAAT or HADHB or HADH or SLC27A2 or SLC27A3 or AASDH or ACOX1 or ACSF2 or SLC27A4 or ACAA2 or ACSF3 or ACOT4 or ACOT1 or AMACR

19. MAR06459
   5-nitro-gamma-tocopherol ⇌ gamma-tocopheroxyl-radical + nitrite  (cytosol)
   Evidence: PMID 11890747, 9789014

20. MAR06456
   gamma-tocopheroxyl-radical + H+ ⇌ gamma-tocopherol  (cytosol)
   Evidence: PMID 9789014

21. MAR06460
   5-nitro-gamma-tocopherol + H2O ⇌ gamma-tocopherol + H+ + peroxynitrite  (cytosol)
   Evidence: PMID 11890747

22. MAR06464, EC 1.14.13.30
   gamma-tocopherol + H+ + NADPH + O2 → 13-hydroxy-gamma-tocopherol + H2O + NADP+  (cytosol)
   Genes: CYP4F11 or CYP4F22 or CYP4F2 or CYP4F8 or CYP4F3
   Evidence: PMID 11997390

23. MAR06466, EC 1.14.13.30
   13-hydroxy-gamma-tocopherol + H+ + 2 NADPH + 2 O2 → 13-carboxy-gamma-tocopherol + 3 H2O + 2 NADP+  (cytosol)
   Genes: CYP4F11 or CYP4F22 or CYP4F2 or CYP4F8 or CYP4F3
   Evidence: PMID 11997390

24. RE3636C (MAR04007), EC 1.3.3.6
   gamma-tocopheroxyl-radical + H2O → 8alpha-hydroxy-gamma-tocopherone + H+  (cytosol)
   Evidence: PMID 10385606, 11722951, 9789014 Closed in the default model.

25. MAR06457
   8alpha-hydroxy-gamma-tocopherone → gamma-tocopheroxyl-radical + hydroxide  (cytosol)
   Evidence: PMID 10385606, 9789014, 11722951 Closed in the default model.

26. MAR06465, EC 1.14.13.30
   gamma-tocopherol + H+ + NADPH + O2 → 13-hydroxy-gamma-tocopherol + H2O + NADP+  (endoplasmic reticulum)
   Genes: CYP4F11 or CYP4F22 or CYP4F2 or CYP4F8 or CYP4F3
   Evidence: PMID 11997390 Closed in the default model.

27. MAR06467, EC 1.14.13.30
   13-hydroxy-gamma-tocopherol + H+ + 2 NADPH + 2 O2 → 13-carboxy-gamma-tocopherol + 3 H2O + 2 NADP+  (endoplasmic reticulum)
   Genes: CYP4F11 or CYP4F22 or CYP4F2 or CYP4F8 or CYP4F3
   Evidence: PMID 11997390 Closed in the default model.

28. MAR06470
   13-carboxy-gamma-tocopherol + ATP + CoA + 2 H2O + NAD+ + O2 → 11-carboxy-gamma-chromanol + AMP + 2 H+ + H2O2 + NADH + PPi + propanoyl-CoA  (mitochondria)

29. MAR06471, EC 1.1.1.35, 1.3.3.6, 2.3.1.154, 2.3.1.16, 3.1.2.2, 4.2.1.17, 5.1.99.4, 6.2.1.-
   11-carboxy-gamma-chromanol + ATP + CoA + 2 H2O + NAD+ + O2 → 9-carboxy-gamma-chromanol + acetyl-CoA + AMP + 2 H+ + H2O2 + NADH + PPi  (mitochondria)
   Genes: ACAA1 or HSD17B10 or HADHA or ACOX3 or ACOT7 or ACOT8 or ACOT2 or ECHS1 or SLC27A1 or HSD17B4 or BAAT or HADHB or HADH or SLC27A2 or SLC27A3 or AASDH or ACOX1 or ACSF2 or SLC27A4 or ACAA2 or ACSF3 or ACOT4 or ACOT1 or AMACR

30. MAR06472, EC 1.1.1.35, 1.3.3.6, 2.3.1.154, 2.3.1.16, 3.1.2.2, 4.2.1.17, 5.1.99.4, 6.2.1.-
   9-carboxy-gamma-chromanol + ATP + CoA + 2 H2O + NAD+ + O2 → 7-carboxy-gamma-chromanol + AMP + 2 H+ + H2O2 + NADH + PPi + propanoyl-CoA  (mitochondria)
   Genes: ACAA1 or HSD17B10 or HADHA or ACOX3 or ACOT7 or ACOT8 or ACOT2 or ECHS1 or SLC27A1 or HSD17B4 or BAAT or HADHB or HADH or SLC27A2 or SLC27A3 or AASDH or ACOX1 or ACSF2 or SLC27A4 or ACAA2 or ACSF3 or ACOT4 or ACOT1 or AMACR

31. MAR06473, EC 1.1.1.35, 1.3.3.6, 2.3.1.154, 2.3.1.16, 3.1.2.2, 4.2.1.17, 5.1.99.4, 6.2.1.-
   7-carboxy-gamma-chromanol + ATP + CoA + 2 H2O + NAD+ + O2 → 5-carboxy-gamma-chromanol + acetyl-CoA + AMP + 2 H+ + H2O2 + NADH + PPi  (mitochondria)
   Genes: ACAA1 or HSD17B10 or HADHA or ACOX3 or ACOT7 or ACOT8 or ACOT2 or ECHS1 or SLC27A1 or HSD17B4 or BAAT or HADHB or HADH or SLC27A2 or SLC27A3 or AASDH or ACOX1 or ACSF2 or SLC27A4 or ACAA2 or ACSF3 or ACOT4 or ACOT1 or AMACR

32. MAR06476, EC 1.14.13.30
   alpha-tocopherol + H+ + NADPH + O2 → 13-hydroxy-alpha-tocopherol + H2O + NADP+  (cytosol)
   Genes: CYP4F11 or CYP4F22 or CYP4F2 or CYP4F8 or CYP4F3
   Evidence: PMID 11997390

33. MAR06478, EC 1.14.13.30
   13-hydroxy-alpha-tocopherol + H+ + 2 NADPH + 2 O2 → 13-carboxy-alpha-tocopherol + 3 H2O + 2 NADP+  (cytosol)
   Genes: CYP4F11 or CYP4F22 or CYP4F2 or CYP4F8 or CYP4F3
   Evidence: PMID 11997390

34. MAR06500
   alpha-tocopheryl hydroquinone [cytosol] + ubiquinone [mitochondria] → alpha-tocopheryl quinone [cytosol] + ubiquinol [mitochondria]
   Evidence: PMID 9223282, 9223282 Closed in the default model.

35. MAR06477, EC 1.14.13.30
   alpha-tocopherol + H+ + NADPH + O2 → 13-hydroxy-alpha-tocopherol + H2O + NADP+  (endoplasmic reticulum)
   Genes: CYP4F11 or CYP4F22 or CYP4F2 or CYP4F8 or CYP4F3
   Evidence: PMID 11997390 Closed in the default model.

36. MAR06479, EC 1.14.13.30
   13-hydroxy-alpha-tocopherol + H+ + 2 NADPH + 2 O2 → 13-carboxy-alpha-tocopherol + 3 H2O + 2 NADP+  (endoplasmic reticulum)
   Genes: CYP4F11 or CYP4F22 or CYP4F2 or CYP4F8 or CYP4F3
   Evidence: PMID 11997390 Closed in the default model.

37. MAR06482
   13-carboxy-alpha-tocopherol + ATP + CoA + 2 H2O + NAD+ + O2 → 11-carboxy-alpha-chromanol + AMP + 2 H+ + H2O2 + NADH + PPi + propanoyl-CoA  (mitochondria)

38. MAR06484, EC 1.1.1.35, 1.3.3.6, 2.3.1.154, 2.3.1.16, 3.1.2.2, 4.2.1.17, 5.1.99.4, 6.2.1.-
   11-carboxy-alpha-chromanol + ATP + CoA + 2 H2O + NAD+ + O2 → 9-carboxy-alpha-chromanol + acetyl-CoA + AMP + 2 H+ + H2O2 + NADH + PPi  (mitochondria)
   Genes: ACAA1 or HSD17B10 or HADHA or ACOX3 or ACOT7 or ACOT8 or ACOT2 or ECHS1 or SLC27A1 or HSD17B4 or BAAT or HADHB or HADH or SLC27A2 or SLC27A3 or AASDH or ACOX1 or ACSF2 or SLC27A4 or ACAA2 or ACSF3 or ACOT4 or ACOT1 or AMACR

39. MAR06486, EC 1.1.1.35, 1.3.3.6, 2.3.1.154, 2.3.1.16, 3.1.2.2, 4.2.1.17, 5.1.99.4, 6.2.1.-
   9-carboxy-alpha-chromanol + ATP + CoA + 2 H2O + NAD+ + O2 → 7-carboxy-alpha-chromanol + AMP + 2 H+ + H2O2 + NADH + PPi + propanoyl-CoA  (mitochondria)
   Genes: ACAA1 or HSD17B10 or HADHA or ACOX3 or ACOT7 or ACOT8 or ACOT2 or ECHS1 or SLC27A1 or HSD17B4 or BAAT or HADHB or HADH or SLC27A2 or SLC27A3 or AASDH or ACOX1 or ACSF2 or SLC27A4 or ACAA2 or ACSF3 or ACOT4 or ACOT1 or AMACR

40. MAR06488
   7-carboxy-alpha-chromanol + ATP + CoA + 2 H2O + NAD+ + O2 → 5-carboxy-alpha-chromanol + acetyl-CoA + AMP + 2 H+ + H2O2 + NADH + PPi  (mitochondria)

41. RE2327C (MAR03047), EC 1.14.99.10
   alpha-tocopheryl hydroquinone + ubiquinone → alpha-tocopheryl quinone + ubiquinol  (cytosol)
   Evidence: PMID 9223282 Closed in the default model.

42. MAR06490, EC 2.4.1.17
   gamma-carboxyethyl-hydroxychroman + UDP-glucuronate → gamma-CEHC-glucuronide + UDP  (cytosol)
   Genes: UGT2B10 or UGT2A3 or UGT2B28 or UGT3A1 or UGT2B4 or UGT1A6 or UGT3A2 or UGT2B7 or UGT2A1 or UGT2B15 or UGT2B17 or UGT2B11 or UGT1A5 or UGT1A9 or UGT1A1 or UGT1A8 or UGT1A10 or UGT1A3 or UGT1A7 or UGT1A4
   Evidence: PMID 10191290 Closed in the default model.

43. MAR06492, EC 3.2.1.31
   gamma-CEHC-glucuronide + H2O ⇌ gamma-carboxyethyl-hydroxychroman + glucuronate + H+  (cytosol)
   Genes: KL or GUSB
   Evidence: PMID 10191290, 10191290

44. MAR06495, EC 2.4.1.17
   3-carboxy-alpha-chromanol + UDP-glucuronate → alpha-CEHC-glucuronide + UDP  (cytosol)
   Genes: UGT2B10 or UGT2A3 or UGT2B28 or UGT3A1 or UGT2B4 or UGT1A6 or UGT3A2 or UGT2B7 or UGT2A1 or UGT2B15 or UGT2B17 or UGT2B11 or UGT1A5 or UGT1A9 or UGT1A1 or UGT1A8 or UGT1A10 or UGT1A3 or UGT1A7 or UGT1A4
   Evidence: PMID 10191290 Closed in the default model.

45. MAR06496, EC 3.2.1.31
   alpha-CEHC-glucuronide + H2O → 3-carboxy-alpha-chromanol + glucuronate + H+  (cytosol)
   Genes: KL or GUSB
   Evidence: PMID 10191290, 11818531, 11087858, 10690708 Closed in the default model.